Saccharomyces_cerevisiae_(baker's_yeast)_SEED_model (yw595/SEED): genome-scale metabolic model of Saccharomyces cerevisiae
File iND750_3.xml in the GitHub repository yw595/SEED.

The model has 1247 reactions, 1072 metabolites and 466 genes. Metabolites by compartment: cytosol 644, extracellular 225, mitochondria 106, peroxisome 42, nucleus 24, compartment r 12, compartment v 10, GolgiApparatus 9.
The model file names no subsystems; reactions are grouped by the subsystem or pathway that their identifiers have in BiGG, VMH, KEGG or MetaCyc, so a group may be only a fragment of its pathway.

Subsystems (reactions, genes):
- Transport: 302, 67
- Reactions with no subsystem: 215, 95
- Exchange and demand reactions: 113, 0
- Purine metabolism: 71, 35
- Pyrimidine metabolism: 53, 19
- Aminoacyl-tRNA biosynthesis: 30, 18
- Arginine and proline metabolism: 29, 16
- Alanine, aspartate and glutamate metabolism: 21, 15
- Glycine, serine and threonine metabolism: 21, 16
- Nicotinate and nicotinamide metabolism: 20, 8
- Glycolysis / Gluconeogenesis: 18, 12
- Phenylalanine, tyrosine and tryptophan biosynthesis: 16, 10
- Cysteine and methionine metabolism: 14, 12
- Fatty acid elongation: 14, 2
- One carbon pool by folate: 14, 6
- Pantothenate and CoA biosynthesis: 13, 5
- Galactose metabolism: 12, 7
- Tryptophan metabolism: 12, 8
- Riboflavin metabolism: 12, 6
- Citrate cycle (TCA cycle): 11, 7
- Folate biosynthesis: 11, 5
- Pyruvate metabolism: 10, 8
- Fatty acid biosynthesis: 10, 5
- Pentose phosphate pathway: 10, 9
- Thiamine metabolism: 10, 5
- Porphyrin and chlorophyll metabolism: 9, 8
- Vitamin B6 metabolism: 9, 3
- Valine, leucine and isoleucine biosynthesis: 9, 6
- Fructose and mannose metabolism: 8, 7
- Histidine metabolism: 8, 7
- Glutathione metabolism: 7, 5
- Glycerophospholipid metabolism: 7, 6
- Lysine biosynthesis: 7, 4
- Terpenoid backbone biosynthesis: 7, 6
- Ubiquinone and other terpenoid-quinone biosynthesis: 6, 2
- Sphingolipid metabolism: 6, 6
- Amino sugar and nucleotide sugar metabolism: 5, 3
- Glyoxylate and dicarboxylate metabolism: 5, 4
- Pentose and glucuronate interconversions: 5, 3
- fatty acid beta-oxidation II (peroxisome): 5, 1
- Steroid biosynthesis: 5, 5
- Valine, leucine and isoleucine degradation: 5, 2
- Starch and sucrose metabolism: 4, 3
- Methane metabolism: 4, 4
- Glycerolipid metabolism: 4, 4
- Nitrogen metabolism: 3, 0
- Sulfur metabolism: 3, 3
- long-chain fatty acid activation: 3, 2
- spermine and spermidine degradation I: 3, 0
- Phenylalanine metabolism: 3, 3
- Tyrosine metabolism: 3, 0
- superpathway of fatty acid biosynthesis II (plant): 2, 2
- Fatty Acid Degradation: 2, 1
- Carbon fixation in photosynthetic organisms: 2, 2
- Cyanoamino acid metabolism: 2, 2
- Carbon fixation pathways in prokaryotes: 2, 1
- (aminomethyl)phosphonate degradation: 2, 1
- beta-Alanine metabolism: 2, 1
- Biotin metabolism: 2, 2
- pentose phosphate pathway (oxidative branch) I: 2, 0
- superpathway of ubiquinol-6 biosynthesis (eukaryotic): 2, 1
- Synthesis and degradation of ketone bodies: 2, 1
- mitochondrial L-carnitine shuttle: 2, 1
- L-tryptophan degradation V (side chain pathway): 2, 1
- trehalose biosynthesis I: 1, 1
- Propanoate metabolism: 1, 0
- C5-Branched dibasic acid metabolism: 1, 1
- octane oxidation: 1, 1
- fatty acid salvage: 1, 1
- superpathway of chorismate metabolism: 1, 1
- sedoheptulose bisphosphate bypass: 1, 1
- pyruvate fermentation to acetate and lactate I: 1, 1
- Streptomycin biosynthesis: 1, 1
- N-Glycan biosynthesis: 1, 1
- S-methyl-5-thio-alpha-D-ribose 1-phosphate degradation II: 1, 1
- Inositol phosphate metabolism: 1, 1
- pyruvate fermentation to ethanol II: 1, 1
- superpathway of ergosterol biosynthesis I: 1, 1
- glycerol degradation I: 1, 1
- superpathway of branched chain amino acid biosynthesis: 1, 1